Transport, periplasmatic in Escherichia coli KTE82 (part 3 of 6)
Subsystem of AGORA2 Escherichia coli KTE82, a genome-scale metabolic model of Escherichia coli KTE82, version 2.01. It holds 1153 reactions.

reaction | equation | compartment | EC | gene rule | PMID
CVM1GLUCtex: cerivastatin-M1-glucuronide diffusion extracellular to periplasm | cerivastatin-M1-glucuronide [extracellular space] ⇌ cerivastatin-M1-glucuronide [periplasm] | several | - | - | -
CVM1GLUCt2pp: Glucuronate transport in via proton symport cerivastatin-M1-glucuronide, periplasmatic | cerivastatin-M1-glucuronide [periplasm] + H+ [periplasm] → cerivastatin-M1-glucuronide [cytosol] + H+ [cytosol] | several | - | - | -
CVM23GLUCtex: cerivastatin-M23-glucuronide diffusion extracellular to periplasm | cerivastatin-M23-glucuronide [extracellular space] ⇌ cerivastatin-M23-glucuronide [periplasm] | several | - | - | -
CVM23GLUCt2pp: Glucuronate transport in via proton symport cerivastatin-M23-glucuronide, periplasmatic | cerivastatin-M23-glucuronide [periplasm] + H+ [periplasm] → cerivastatin-M23-glucuronide [cytosol] + H+ [cytosol] | several | - | - | -
CYNTtex: Cyanate diffusion extracellular to periplasm | Cyanate [extracellular space] ⇌ Cyanate [periplasm] | several | - | - | -
CYNTt2pp: Cyanate transport via proton symport, periplasmatic | Cyanate [periplasm] + H+ [periplasm] → Cyanate [cytosol] + H+ [cytosol] | several | - | - | -
CYTDtex: Cytidine diffusion extracellular to periplasm | Cytidine [extracellular space] ⇌ Cytidine [periplasm] | several | - | - | -
CYTDt2pp: cytidine transport in via proton symport, periplasmatic | Cytidine [periplasm] + H+ [periplasm] → Cytidine [cytosol] + H+ [cytosol] | several | - | - | -
CYTDt4pp: Cytidine Transport in via Sodium Symport, periplasmatic | Cytidine [periplasm] + Sodium [periplasm] → Cytidine [cytosol] + Sodium [cytosol] | several | - | - | -
CZPtex: Clonazepam diffusion extracellular to periplasm | Clonazepam [extracellular space] ⇌ Clonazepam [periplasm] | several | - | - | -
DAA_GLCtex: Deaminated Amiodarone Glucuronide (M14) diffusion extracellular to periplasm | Deaminated Amiodarone Glucuronide (M14) [extracellular space] ⇌ Deaminated Amiodarone Glucuronide (M14) [periplasm] | several | - | - | -
DAA_GLCt2pp: Glucuronate transport in via proton symport Deaminated Amiodarone Glucuronide (M14), periplasmatic | Deaminated Amiodarone Glucuronide (M14) [periplasm] + H+ [periplasm] → Deaminated Amiodarone Glucuronide (M14) [cytosol] + H+ [cytosol] | several | - | - | -
DAAtepp: beta-glucuronidase reaction product export Deaminated Amiodarone (M5), periplasmatic | Deaminated Amiodarone (M5) [cytosol] → Deaminated Amiodarone (M5) [periplasm] | several | - | - | -
DAAtex: Deaminated Amiodarone (M5) diffusion extracellular to periplasm | Deaminated Amiodarone (M5) [extracellular space] ⇌ Deaminated Amiodarone (M5) [periplasm] | several | - | - | -
DAD_2tex: 2-deoxyadenosine diffusion extracellular to periplasm | 2-deoxyadenosine [extracellular space] ⇌ 2-deoxyadenosine [periplasm] | several | - | - | -
DADNt2rpp: deoxyadenosine transport in via proton symport reversible, periplasmatic | 2-deoxyadenosine [periplasm] + H+ [periplasm] ⇌ 2-deoxyadenosine [cytosol] + H+ [cytosol] | several | - | - | -
DCF_GLCtex: Diclofenac Acyl Glucuronide diffusion extracellular to periplasm | Diclofenac Acyl Glucuronide [extracellular space] ⇌ Diclofenac Acyl Glucuronide [periplasm] | several | - | - | -
DCF_GLCt2pp: Glucuronate transport in via proton symport Diclofenac Acyl Glucuronide, periplasmatic | Diclofenac Acyl Glucuronide [periplasm] + H+ [periplasm] → Diclofenac Acyl Glucuronide [cytosol] + H+ [cytosol] | several | - | - | -
DCFtepp: beta-glucuronidase reaction product export Diclofenac, periplasmatic | Diclofenac [cytosol] → Diclofenac [periplasm] | several | - | - | -
DCFtex: Diclofenac diffusion extracellular to periplasm | Diclofenac [extracellular space] ⇌ Diclofenac [periplasm] | several | - | - | -
DCHACtex: deoxycholic acid diffusion extracellular to periplasm | deoxycholic acid [extracellular space] ⇌ deoxycholic acid [periplasm] | several | - | - | -
DCYTtex: Deoxycytidine diffusion extracellular to periplasm | Deoxycytidine [extracellular space] ⇌ Deoxycytidine [periplasm] | several | - | - | -
DCYTt2rpp: deoxycytidine transport in via proton symport reversible, periplasmatic | Deoxycytidine [periplasm] + H+ [periplasm] ⇌ Deoxycytidine [cytosol] + H+ [cytosol] | several | - | - | -
DDEA_GLCtex: Di-N-Desethylamiodarone Glucuronide Conjugate (DDEA_Glc)  diffusion extracellular to periplasm | Di-N-Desethylamiodarone Glucuronide Conjugate (DDEA_Glc) [extracellular space] ⇌ Di-N-Desethylamiodarone Glucuronide Conjugate (DDEA_Glc) [periplasm] | several | - | - | -
DDEA_GLCt2pp: Glucuronate transport in via proton symport Di-N-Desethylamiodarone Glucuronide Conjugate (DDEA_Glc), periplasmatic | Di-N-Desethylamiodarone Glucuronide Conjugate (DDEA_Glc) [periplasm] + H+ [periplasm] → Di-N-Desethylamiodarone Glucuronide Conjugate (DDEA_Glc) [cytosol] + H+ [cytosol] | several | - | - | -
DDEAtepp: beta-glucuronidase reaction product export Di-N-Desethylamiodarone (DDEA), periplasmatic | Di-N-Desethylamiodarone (DDEA) [cytosol] → Di-N-Desethylamiodarone (DDEA) [periplasm] | several | - | - | -
DDEAtex: Di-N-Desethylamiodarone (DDEA)  diffusion extracellular to periplasm | Di-N-Desethylamiodarone (DDEA) [extracellular space] ⇌ Di-N-Desethylamiodarone (DDEA) [periplasm] | several | - | - | -
DES_ASTZL_GLCtex: Desmethylastemozole Glucuronide diffusion extracellular to periplasm | Desmethylastemozole Glucuronide [extracellular space] ⇌ Desmethylastemozole Glucuronide [periplasm] | several | - | - | -
DES_ASTZL_GLCt2pp: Glucuronate transport in via proton symport Desmethylastemozole Glucuronide, periplasmatic | Desmethylastemozole Glucuronide [periplasm] + H+ [periplasm] → Desmethylastemozole Glucuronide [cytosol] + H+ [cytosol] | several | - | - | -
DES_ASTZLtepp: beta-glucuronidase reaction product export Desmethylastemizole, periplasmatic | Desmethylastemizole [cytosol] → Desmethylastemizole [periplasm] | several | - | - | -
DES_ASTZLtex: Desmethylastemizole diffusion extracellular to periplasm | Desmethylastemizole [extracellular space] ⇌ Desmethylastemizole [periplasm] | several | - | - | -
DFDCYTDtex: Gemcitabine diffusion extracellular to periplasm | Gemcitabine [extracellular space] ⇌ Gemcitabine [periplasm] | several | - | - | -
DFDCYTDDepp: Cytidine Deaminase (Gemcitabine), periplasmatic | Gemcitabine + H2O + H+ → 2,2-Difluorodeoxyuridine + Ammonium | periplasm | - | - | -
DFDURItex: 2,2-Difluorodeoxyuridine diffusion extracellular to periplasm | 2,2-Difluorodeoxyuridine [extracellular space] ⇌ 2,2-Difluorodeoxyuridine [periplasm] | several | - | - | -
DGCHOLtex: glycochenodeoxycholate diffusion extracellular to periplasm | glycochenodeoxycholate [extracellular space] ⇌ glycochenodeoxycholate [periplasm] | several | - | - | -
DGSNtex: Deoxyguanosine diffusion extracellular to periplasm | Deoxyguanosine [extracellular space] ⇌ Deoxyguanosine [periplasm] | several | - | - | -
DGSNt2pp: deoxyguanosine transport in via proton symport, periplasmatic | Deoxyguanosine [periplasm] + H+ [periplasm] → Deoxyguanosine [cytosol] + H+ [cytosol] | several | - | - | -
DH5FURAtex: 5,6-Dihydro-5-fluorouracil diffusion extracellular to periplasm | 5,6-Dihydro-5-fluorouracil [extracellular space] ⇌ 5,6-Dihydro-5-fluorouracil [periplasm] | several | - | - | -
DH5FURAtpp: 5,6-Dihydro 5-Fluoro Uracil Transport via Faciliated Diffusion, periplasmatic | 5,6-Dihydro-5-fluorouracil [periplasm] ⇌ 5,6-Dihydro-5-fluorouracil [cytosol] | several | - | - | -
DHCINNMtex: 2,3-dihydroxicinnamic acid diffusion extracellular to periplasm | 2,3-dihydroxicinnamic acid [extracellular space] ⇌ 2,3-dihydroxicinnamic acid [periplasm] | several | - | - | -
DHCINNMt2rpp: 2,3-dihydroxicinnamic acid transport in via proton symport reversible, periplasmatic | 2,3-dihydroxicinnamic acid [periplasm] + H+ [periplasm] ⇌ 2,3-dihydroxicinnamic acid [cytosol] + H+ [cytosol] | several | - | - | -
DHPPPNtex: 3-(2,3-Dihydroxyphenyl)propanoate diffusion extracellular to periplasm | 3-(2,3-Dihydroxyphenyl)propanoate [extracellular space] ⇌ 3-(2,3-Dihydroxyphenyl)propanoate [periplasm] | several | - | - | -
DHPPPNt2rpp: 3-(2,3-Dihydroxyphenyl)propanoate transport in via proton symport reversible, periplasmatic | 3-(2,3-Dihydroxyphenyl)propanoate [periplasm] + H+ [periplasm] ⇌ 3-(2,3-Dihydroxyphenyl)propanoate [cytosol] + H+ [cytosol] | several | - | - | -
DIGOXIN_GLCtex: Digoxin 16-Glucuronide diffusion extracellular to periplasm | Digoxin 16-Glucuronide [extracellular space] ⇌ Digoxin 16-Glucuronide [periplasm] | several | - | - | -
DIGOXIN_GLCt2pp: Glucuronate transport in via proton symport Digoxin 16-Glucuronide, periplasmatic | Digoxin 16-Glucuronide [periplasm] + H+ [periplasm] → Digoxin 16-Glucuronide [cytosol] + H+ [cytosol] | several | - | - | -
DIGOXINtepp: beta-glucuronidase reaction product export Digoxin, periplasmatic | Digoxin [cytosol] → Digoxin [periplasm] | several | - | - | -
DIGOXINtex: Digoxin diffusion extracellular to periplasm | Digoxin [extracellular space] ⇌ Digoxin [periplasm] | several | - | - | -
DINtex: Deoxyinosine diffusion extracellular to periplasm | Deoxyinosine [extracellular space] ⇌ Deoxyinosine [periplasm] | several | - | - | -
DINSt2pp: deoxyinosine transport in via proton symport, periplasmatic | Deoxyinosine [periplasm] + H+ [periplasm] → Deoxyinosine [cytosol] + H+ [cytosol] | several | - | - | -
DLB_GLCtex: Deleobuvir Glucuronide diffusion extracellular to periplasm | Deleobuvir Glucuronide [extracellular space] ⇌ Deleobuvir Glucuronide [periplasm] | several | - | - | -
DLB_GLCt2pp: Glucuronate transport in via proton symport Deleobuvir Glucuronide, periplasmatic | Deleobuvir Glucuronide [periplasm] + H+ [periplasm] → Deleobuvir Glucuronide [cytosol] + H+ [cytosol] | several | - | - | -
DLBtepp: beta-glucuronidase reaction product export Deleobuvir, periplasmatic | Deleobuvir [cytosol] → Deleobuvir [periplasm] | several | - | - | -
DLBtex: Deleobuvir diffusion extracellular to periplasm | Deleobuvir [extracellular space] ⇌ Deleobuvir [periplasm] | several | - | - | -
DMAtex: Dimethylamine diffusion extracellular to periplasm | Dimethylamine [extracellular space] ⇌ Dimethylamine [periplasm] | several | - | - | -
DMAt2rpp: Dimethylamine transport via proton symport, reversible, periplasmatic | Dimethylamine [periplasm] + H+ [periplasm] ⇌ Dimethylamine [cytosol] + H+ [cytosol] | several | - | - | -
DMSOtex: Dimethyl sulfoxide diffusion extracellular to periplasm | Dimethyl sulfoxide [extracellular space] ⇌ Dimethyl sulfoxide [periplasm] | several | - | - | -
DMStex: Dimethyl sulfide diffusion extracellular to periplasm | Dimethyl sulfide [extracellular space] ⇌ Dimethyl sulfide [periplasm] | several | - | - | -
DNPZ_5DEStepp: beta-glucuronidase reaction product export 5-O-Desmethyl Donepezil, periplasmatic | 5-O-Desmethyl Donepezil [cytosol] → 5-O-Desmethyl Donepezil [periplasm] | several | - | - | -
DNPZ_5DEStex: 5-O-Desmethyl Donepezil diffusion extracellular to periplasm | 5-O-Desmethyl Donepezil [extracellular space] ⇌ 5-O-Desmethyl Donepezil [periplasm] | several | - | - | -
DNPZ_6DEStepp: beta-glucuronidase reaction product export 6-O-Desmethyldonepezil, periplasmatic | 6-O-Desmethyldonepezil [cytosol] → 6-O-Desmethyldonepezil [periplasm] | several | - | - | -
DNPZ_6DEStex: 6-O-Desmethyldonepezil diffusion extracellular to periplasm | 6-O-Desmethyldonepezil [extracellular space] ⇌ 6-O-Desmethyldonepezil [periplasm] | several | - | - | -
DNPZ_M11tex: Donepezil Metabolite M11 diffusion extracellular to periplasm | Donepezil Metabolite M11 [extracellular space] ⇌ Donepezil Metabolite M11 [periplasm] | several | - | - | -
DNPZ_M11t2pp: Glucuronate transport in via proton symport Donepezil Metabolite M11, periplasmatic | Donepezil Metabolite M11 [periplasm] + H+ [periplasm] → Donepezil Metabolite M11 [cytosol] + H+ [cytosol] | several | - | - | -
DNPZ_M12tex: Donepezil Metabolite M12 diffusion extracellular to periplasm | Donepezil Metabolite M12 [extracellular space] ⇌ Donepezil Metabolite M12 [periplasm] | several | - | - | -
DNPZ_M12t2pp: Glucuronate transport in via proton symport Donepezil Metabolite M12, periplasmatic | Donepezil Metabolite M12 [periplasm] + H+ [periplasm] → Donepezil Metabolite M12 [cytosol] + H+ [cytosol] | several | - | - | -
DNPZ_M13tex: Donepezil Metabolite M13 diffusion extracellular to periplasm | Donepezil Metabolite M13 [extracellular space] ⇌ Donepezil Metabolite M13 [periplasm] | several | - | - | -
DNPZ_M13t2pp: Glucuronate transport in via proton symport Donepezil Metabolite M13, periplasmatic | Donepezil Metabolite M13 [periplasm] + H+ [periplasm] → Donepezil Metabolite M13 [cytosol] + H+ [cytosol] | several | - | - | -
DNPZ_M14tex: Donepezil Metabolite M14 diffusion extracellular to periplasm | Donepezil Metabolite M14 [extracellular space] ⇌ Donepezil Metabolite M14 [periplasm] | several | - | - | -
DNPZ_M14t2pp: Glucuronate transport in via proton symport Donepezil Metabolite M14, periplasmatic | Donepezil Metabolite M14 [periplasm] + H+ [periplasm] → Donepezil Metabolite M14 [cytosol] + H+ [cytosol] | several | - | - | -
DNPZ_M9tepp: beta-glucuronidase reaction product export Donepezil Metabolite M9, periplasmatic | Donepezil Metabolite M9 [cytosol] → Donepezil Metabolite M9 [periplasm] | several | - | - | -
DNPZ_M9tex: Donepezil Metabolite M9 diffusion extracellular to periplasm | Donepezil Metabolite M9 [extracellular space] ⇌ Donepezil Metabolite M9 [periplasm] | several | - | - | -
DOH_ETR_GLCtex: Etravarine Dihydroxylated Glucuronide diffusion extracellular to periplasm | Etravarine Dihydroxylated Glucuronide [extracellular space] ⇌ Etravarine Dihydroxylated Glucuronide [periplasm] | several | - | - | -
DOH_ETR_GLCt2pp: Glucuronate transport in via proton symport Etravarine Dihydroxylated Glucuronide, periplasmatic | Etravarine Dihydroxylated Glucuronide [periplasm] + H+ [periplasm] → Etravarine Dihydroxylated Glucuronide [cytosol] + H+ [cytosol] | several | - | - | -
DOH_ETRtepp: beta-glucuronidase reaction product export Etravarine Dihydroxylated (M4  M5  M6), periplasmatic | Etravarine Dihydroxylated (M4, M5, M6) [cytosol] → Etravarine Dihydroxylated (M4, M5, M6) [periplasm] | several | - | - | -
DOH_ETRtex: Etravarine Dihydroxylated (M4, M5, M6) diffusion extracellular to periplasm | Etravarine Dihydroxylated (M4, M5, M6) [extracellular space] ⇌ Etravarine Dihydroxylated (M4, M5, M6) [periplasm] | several | - | - | -
DOH_VCZ_GLCtex: Dihydroxyvoriconazole Glucuronide diffusion extracellular to periplasm | Dihydroxyvoriconazole Glucuronide [extracellular space] ⇌ Dihydroxyvoriconazole Glucuronide [periplasm] | several | - | - | -
DOH_VCZ_GLCt2pp: Glucuronate transport in via proton symport Dihydroxyvoriconazole Glucuronide, periplasmatic | Dihydroxyvoriconazole Glucuronide [periplasm] + H+ [periplasm] → Dihydroxyvoriconazole Glucuronide [cytosol] + H+ [cytosol] | several | - | - | -
DOH_VCZtepp: beta-glucuronidase reaction product export Dihydroxyvoriconazole, periplasmatic | Dihydroxyvoriconazole [cytosol] → Dihydroxyvoriconazole [periplasm] | several | - | - | -
DOH_VCZtex: Dihydroxyvoriconazole diffusion extracellular to periplasm | Dihydroxyvoriconazole [extracellular space] ⇌ Dihydroxyvoriconazole [periplasm] | several | - | - | -
DRIBtex: 2-deoxy-D-ribose diffusion extracellular to periplasm | 2-deoxy-D-ribose [extracellular space] ⇌ 2-deoxy-D-ribose [periplasm] | several | - | - | -
DRIBabcpp: Deoxyribose transport via ABC system, periplasmatic | ATP [cytosol] + 2-deoxy-D-ribose [periplasm] + H2O [cytosol] → ADP [cytosol] + 2-deoxy-D-ribose [cytosol] + H+ [cytosol] + phosphate [cytosol] | several | - | - | -
DURItex: Deoxyuridine diffusion extracellular to periplasm | Deoxyuridine [extracellular space] ⇌ Deoxyuridine [periplasm] | several | - | - | -
DURIt2pp: deoxyuridine transport in via proton symport, periplasmatic | Deoxyuridine [periplasm] + H+ [periplasm] → Deoxyuridine [cytosol] + H+ [cytosol] | several | - | - | -
DXO_GLCtex: Dextrorphan O-Glucuronide diffusion extracellular to periplasm | Dextrorphan O-Glucuronide [extracellular space] ⇌ Dextrorphan O-Glucuronide [periplasm] | several | - | - | -
DXO_GLCt2pp: Glucuronate transport in via proton symport Dextrorphan O-Glucuronide, periplasmatic | Dextrorphan O-Glucuronide [periplasm] + H+ [periplasm] → Dextrorphan O-Glucuronide [cytosol] + H+ [cytosol] | several | - | - | -
DXOtepp: beta-glucuronidase reaction product export Dextrorphan, periplasmatic | Dextrorphan [cytosol] → Dextrorphan [periplasm] | several | - | - | -
DXOtex: Dextrorphan diffusion extracellular to periplasm | Dextrorphan [extracellular space] ⇌ Dextrorphan [periplasm] | several | - | - | -
EFV_GLCtex: Efavirenz Glucuronide diffusion extracellular to periplasm | Efavirenz Glucuronide [extracellular space] ⇌ Efavirenz Glucuronide [periplasm] | several | - | - | -
EFV_GLCt2pp: Glucuronate transport in via proton symport Efavirenz Glucuronide, periplasmatic | Efavirenz Glucuronide [periplasm] + H+ [periplasm] → Efavirenz Glucuronide [cytosol] + H+ [cytosol] | several | - | - | -
EFVtepp: beta-glucuronidase reaction product export Efavirenz, periplasmatic | Efavirenz [cytosol] → Efavirenz [periplasm] | several | - | - | -
EFVtex: Efavirenz diffusion extracellular to periplasm | Efavirenz [extracellular space] ⇌ Efavirenz [periplasm] | several | - | - | -
ELTR_GLCtex: Eltrombopag Glucuronide (M2) diffusion extracellular to periplasm | Eltrombopag Glucuronide (M2) [extracellular space] ⇌ Eltrombopag Glucuronide (M2) [periplasm] | several | - | - | -
ELTR_GLCt2pp: Glucuronate transport in via proton symport Eltrombopag Glucuronide (M2), periplasmatic | Eltrombopag Glucuronide (M2) [periplasm] + H+ [periplasm] → Eltrombopag Glucuronide (M2) [cytosol] + H+ [cytosol] | several | - | - | -
ELTR_M3tex: Eltrombopag M3 (Glucuronide Conjugate) diffusion extracellular to periplasm | Eltrombopag M3 (Glucuronide Conjugate) [extracellular space] ⇌ Eltrombopag M3 (Glucuronide Conjugate) [periplasm] | several | - | - | -
ELTR_M3t2pp: Glucuronate transport in via proton symport Eltrombopag M3 (Glucuronide Conjugate), periplasmatic | Eltrombopag M3 (Glucuronide Conjugate) [periplasm] + H+ [periplasm] → Eltrombopag M3 (Glucuronide Conjugate) [cytosol] + H+ [cytosol] | several | - | - | -
ELTR_M4tex: Eltrombopag M4 (Glucuronide Conjugate) diffusion extracellular to periplasm | Eltrombopag M4 (Glucuronide Conjugate) [extracellular space] ⇌ Eltrombopag M4 (Glucuronide Conjugate) [periplasm] | several | - | - | -
ELTR_M4t2pp: Glucuronate transport in via proton symport Eltrombopag M4 (Glucuronide Conjugate), periplasmatic | Eltrombopag M4 (Glucuronide Conjugate) [periplasm] + H+ [periplasm] → Eltrombopag M4 (Glucuronide Conjugate) [cytosol] + H+ [cytosol] | several | - | - | -
ELTRtepp: beta-glucuronidase reaction product export Eltrombopag, periplasmatic | Eltrombopag [cytosol] → Eltrombopag [periplasm] | several | - | - | -
ELTRtex: Eltrombopag diffusion extracellular to periplasm | Eltrombopag [extracellular space] ⇌ Eltrombopag [periplasm] | several | - | - | -
ESTRADIOLGLCtex: 17beta-estradiol 3-glucosiduronic acid diffusion extracellular to periplasm | 17beta-estradiol 3-glucosiduronic acid [extracellular space] ⇌ 17beta-estradiol 3-glucosiduronic acid [periplasm] | several | - | - | -
ESTRADIOLGLCt2ipp: Glucuronate transport in via proton symport estradiol-17-glucuronide, periplasmatic | 17beta-estradiol 3-glucosiduronic acid [periplasm] + H+ [periplasm] → 17beta-estradiol 3-glucosiduronic acid [cytosol] + H+ [cytosol] | several | - | - | -
ESTRADIOLtepp: beta-glucuronidase reaction product export estradiol, periplasmatic | Estradiol c [cytosol] → Estradiol c [periplasm] | several | - | - | -
ESTRADIOLtex: estradiol diffusion extracellular to periplasm | Estradiol c [extracellular space] ⇌ Estradiol c [periplasm] | several | - | - | -
ESTRIOLGLCtex: 16-Glucuronide-estriol diffusion extracellular to periplasm | 16-Glucuronide-estriol [extracellular space] ⇌ 16-Glucuronide-estriol [periplasm] | several | - | - | -
ESTRIOLGLCt2pp: Glucuronate transport in via proton symport estriol-16-glucuronide, periplasmatic | 16-Glucuronide-estriol [periplasm] + H+ [periplasm] → 16-Glucuronide-estriol [cytosol] + H+ [cytosol] | several | - | - | -
ESTRIOLtepp: beta-glucuronidase reaction product export estriol, periplasmatic | Estriol c [cytosol] → Estriol c [periplasm] | several | - | - | -
ESTRIOLtex: estriol diffusion extracellular to periplasm | Estriol c [extracellular space] ⇌ Estriol c [periplasm] | several | - | - | -
ESTRONEGLCtex: estrone 3-glucosiduronic acid diffusion extracellular to periplasm | estrone 3-glucosiduronic acid [extracellular space] ⇌ estrone 3-glucosiduronic acid [periplasm] | several | - | - | -
ESTRONEGLCt2pp: Glucuronate transport in via proton symport Estrone-3-glucuronide, periplasmatic | estrone 3-glucosiduronic acid [periplasm] + H+ [periplasm] → estrone 3-glucosiduronic acid [cytosol] + H+ [cytosol] | several | - | - | -
ESTRONEtex: estrone diffusion extracellular to periplasm | Estrone cytosol [extracellular space] ⇌ Estrone cytosol [periplasm] | several | - | - | -
ESTRONEtpp: beta-glucuronidase reaction product export estrone, periplasmatic | Estrone cytosol [cytosol] → Estrone cytosol [periplasm] | several | - | - | -
ETHAtex: etha[c] diffusion extracellular to periplasm | Ethanolamine [extracellular space] ⇌ Ethanolamine [periplasm] | several | - | - | -
ETHAt2pp: Ethanolamine transport in via proton symport, periplasmatic | Ethanolamine [periplasm] + H+ [periplasm] → Ethanolamine [cytosol] + H+ [cytosol] | several | - | - | -
ETHSO3tex: ethanesulfonate diffusion extracellular to periplasm | ethanesulfonate [extracellular space] ⇌ ethanesulfonate [periplasm] | several | - | - | -
ETHSO3abcpp: ethanesulfonate transport via ABC system, periplasmatic | ATP [cytosol] + ethanesulfonate [periplasm] + H2O [cytosol] → ADP [cytosol] + ethanesulfonate [cytosol] + H+ [cytosol] + phosphate [cytosol] | several | - | - | -
ETOHtex: ethanol diffusion extracellular to periplasm | Ethanol [extracellular space] ⇌ Ethanol [periplasm] | several | - | - | -
ETOHt2rpp: ethanol reversible transport via proton symport, periplasmatic | Ethanol [periplasm] + H+ [periplasm] ⇌ Ethanol [cytosol] + H+ [cytosol] | several | - | - | -
EZTMB_GLCtex: Ezetimibe Glucuronide diffusion extracellular to periplasm | Ezetimibe Glucuronide [extracellular space] ⇌ Ezetimibe Glucuronide [periplasm] | several | - | - | -
EZTMB_GLCt2pp: Glucuronate transport in via proton symport Ezetimibe Glucuronide, periplasmatic | Ezetimibe Glucuronide [periplasm] + H+ [periplasm] → Ezetimibe Glucuronide [cytosol] + H+ [cytosol] | several | - | - | -
EZTMBtepp: beta-glucuronidase reaction product export Ezetimibe, periplasmatic | Ezetimibe [cytosol] → Ezetimibe [periplasm] | several | - | - | -
EZTMBtex: Ezetimibe diffusion extracellular to periplasm | Ezetimibe [extracellular space] ⇌ Ezetimibe [periplasm] | several | - | - | -
FALDtex: formaldehyde diffusion extracellular to periplasm | formaldehyde [extracellular space] ⇌ formaldehyde [periplasm] | several | - | - | -
r1421pp: Free Diffusion, periplasmatic | formaldehyde [periplasm] ⇌ formaldehyde [cytosol] | several | - | - | -
FCSNtex: 5-Fluorocytosine diffusion extracellular to periplasm | 5-Fluorocytosine [extracellular space] ⇌ 5-Fluorocytosine [periplasm] | several | - | - | -
FCSNtpp: 5-fluorocytosine transport via Faciliated Diffusion, periplasmatic | 5-Fluorocytosine [periplasm] ⇌ 5-Fluorocytosine [cytosol] | several | - | - | -
FE2tex: Fe2+ diffusion extracellular to periplasm | Fe2+ [extracellular space] ⇌ Fe2+ [periplasm] | several | - | - | -
FE2abcpp: iron (II) transport via ABC system, periplasmatic | ATP [cytosol] + Fe2+ [periplasm] + H2O [cytosol] → ADP [cytosol] + Fe2+ [cytosol] + H+ [cytosol] + phosphate [cytosol] | several | - | - | -
FE3tex: Fe3+ diffusion extracellular to periplasm | Fe3+ [extracellular space] ⇌ Fe3+ [periplasm] | several | - | - | -
FE3abcpp: iron (III) transport via ABC system, periplasmatic | ATP [cytosol] + Fe3+ [periplasm] + H2O [cytosol] → ADP [cytosol] + Fe3+ [cytosol] + H+ [cytosol] + phosphate [cytosol] | several | 3.6.3.30 | - | -
FE3t4pp: iron III transport, periplasmatic | Fe3+ [periplasm] → Fe3+ [cytosol] | several | - | - | -
FECRMtex: Ferrichrome diffusion extracellular to periplasm | Ferrichrome [extracellular space] ⇌ Ferrichrome [periplasm] | several | - | - | -
FECRMabcpp: Ferrichrome transport via ABC module, periplasmatic | ATP [cytosol] + Ferrichrome [periplasm] + H2O [cytosol] → ADP [cytosol] + Ferrichrome [cytosol] + H+ [cytosol] + phosphate [cytosol] | several | 3.6.3.34 | - | -
FOLtepp: Folate secretion, periplasmatic | Folate [cytosol] → Folate [periplasm] | several | - | - | -
FOLtex: Folate diffusion extracellular to periplasm | Folate [extracellular space] ⇌ Folate [periplasm] | several | - | - | -
FORtex: Formate diffusion extracellular to periplasm | Formate [extracellular space] ⇌ Formate [periplasm] | several | - | - | -
FORt2rpp: formate transport in via proton symport, periplasmatic | Formate [periplasm] + H+ [periplasm] ⇌ Formate [cytosol] + H+ [cytosol] | several | - | - | -
FRUURtex: D-Fructuronate diffusion extracellular to periplasm | D-Fructuronate [extracellular space] ⇌ D-Fructuronate [periplasm] | several | - | - | -
FRUURt2rpp: D-fructuronate transport via proton symport, reversible, periplasmatic | D-Fructuronate [periplasm] + H+ [periplasm] ⇌ D-Fructuronate [cytosol] + H+ [cytosol] | several | - | - | -
FRUtex: D-Fructose diffusion extracellular to periplasm | D-Fructose [extracellular space] ⇌ D-Fructose [periplasm] | several | - | - | -
FRUptspp: D-fructose transport via PEP:Pyr PTS, periplasmatic | D-Fructose [periplasm] + Phosphoenolpyruvate [cytosol] → D-Fructose 1-phosphate [cytosol] + Pyruvate [cytosol] | several | - | - | -
FUC1P_Ltex: L-Fucose 1-phosphate diffusion extracellular to periplasm | L-Fucose 1-phosphate [extracellular space] ⇌ L-Fucose 1-phosphate [periplasm] | several | - | - | -
F1PPtpp: Fucose 1-phosphate transport via phosphate antiport, periplasmatic | L-Fucose 1-phosphate [periplasm] + 2 phosphate [cytosol] ⇌ L-Fucose 1-phosphate [cytosol] + 2 phosphate [periplasm] | several | - | - | -
FUMtex: Fumarate diffusion extracellular to periplasm | Fumarate [extracellular space] ⇌ Fumarate [periplasm] | several | - | - | -
FUMt2_2pp: Fumarate transport via proton symport (2 H), periplasmatic | Fumarate [periplasm] + 2 H+ [periplasm] → Fumarate [cytosol] + 2 H+ [cytosol] | several | - | - | -
FUMtpp: Fumarate transport via diffusion, periplasmatic | Fumarate [cytosol] ⇌ Fumarate [periplasm] | several | - | - | -
FUMt2pp: fumarate irreversible transport via symport, periplasmatic | Fumarate [periplasm] + H+ [periplasm] → Fumarate [cytosol] + H+ [cytosol] | several | - | - | -
FVSGLUCtex: fluvstatin-glucuronide diffusion extracellular to periplasm | fluvstatin-glucuronide [extracellular space] ⇌ fluvstatin-glucuronide [periplasm] | several | - | - | -
FVSGLUCt2pp: Glucuronate transport in via proton symport fluvstatin-glucuronide, periplasmatic | fluvstatin-glucuronide [periplasm] + H+ [periplasm] → fluvstatin-glucuronide [cytosol] + H+ [cytosol] | several | - | - | -
FVSTETGLUtex: des-isopropyl-dihydro-fluvastatin-tetranor-glucuronide diffusion extracellular to periplasm | des-isopropyl-dihydro-fluvastatin-tetranor-glucuronide [extracellular space] ⇌ des-isopropyl-dihydro-fluvastatin-tetranor-glucuronide [periplasm] | several | - | - | -
FVSTETGLUt2pp: Glucuronate transport in via proton symport des-isopropyl-dihydro-fluvastatin-tetranor-glucuronide, periplasmatic | des-isopropyl-dihydro-fluvastatin-tetranor-glucuronide [periplasm] + H+ [periplasm] → des-isopropyl-dihydro-fluvastatin-tetranor-glucuronide [cytosol] + H+ [cytosol] | several | - | - | -
FVSTETtepp: beta-glucuronidase reaction product export des-isopropyl-dihydro-fluvastatin-tetranor, periplasmatic | des-isopropyl-dihydro-fluvastatin-tetranor [cytosol] → des-isopropyl-dihydro-fluvastatin-tetranor [periplasm] | several | - | - | -
FVSTETtex: des-isopropyl-dihydro-fluvastatin-tetranor diffusion extracellular to periplasm | des-isopropyl-dihydro-fluvastatin-tetranor [extracellular space] ⇌ des-isopropyl-dihydro-fluvastatin-tetranor [periplasm] | several | - | - | -
FVStepp: beta-glucuronidase reaction product export fluvastatin, periplasmatic | fluvastatin [cytosol] → fluvastatin [periplasm] | several | - | - | -
FVStex: fluvastatin diffusion extracellular to periplasm | fluvastatin [extracellular space] ⇌ fluvastatin [periplasm] | several | - | - | -
G6Ptex: D-Glucose 6-phosphate diffusion extracellular to periplasm | D-Glucose 6-phosphate [extracellular space] ⇌ D-Glucose 6-phosphate [periplasm] | several | - | - | -
G6Pt6_2pp: Glucose-6-phosphate transport via phosphate antiport, periplasmatic | D-Glucose 6-phosphate [periplasm] + 2 phosphate [cytosol] → D-Glucose 6-phosphate [cytosol] + 2 phosphate [periplasm] | several | - | - | -
GALCTN_Dtex: D-Galactonate diffusion extracellular to periplasm | D-Galactonate [extracellular space] ⇌ D-Galactonate [periplasm] | several | - | - | -
GALCTNt2rpp: D-galactonate transport via proton symport, reversible, periplasmatic | D-Galactonate [periplasm] + H+ [periplasm] ⇌ D-Galactonate [cytosol] + H+ [cytosol] | several | - | - | -
GALCT_Dtex: D-Galactarate diffusion extracellular to periplasm | D-Galactarate [extracellular space] ⇌ D-Galactarate [periplasm] | several | - | - | -
GALACtpp: galactarate transport in via proton symport, periplasmatic | D-Galactarate [periplasm] + H+ [periplasm] ⇌ D-Galactarate [cytosol] + H+ [cytosol] | several | - | - | -
GALTtex: galactitol diffusion extracellular to periplasm | galactitol [extracellular space] ⇌ galactitol [periplasm] | several | - | - | -
GALTptspp: Galactitol transport via PEP:Pyr PTS, periplasmatic | galactitol [periplasm] + Phosphoenolpyruvate [cytosol] → Galactitol 1-phosphate [cytosol] + Pyruvate [cytosol] | several | - | - | -
GALURt2rpp: galacturonate transport in via proton symport, periplasmatic | D-Galacturonate [cytosol] + H+ [cytosol] ⇌ D-Galacturonate [periplasm] + H+ [periplasm] | several | - | - | -
GALURtex: D-Galacturonate diffusion extracellular to periplasm | D-Galacturonate [extracellular space] ⇌ D-Galacturonate [periplasm] | several | - | - | -
GALtex: D-Galactose diffusion extracellular to periplasm | D-Galactose [extracellular space] ⇌ D-Galactose [periplasm] | several | - | - | -
GALabcpp: D-galactose transport via ABC system, periplasmatic | ATP [cytosol] + D-Galactose [periplasm] + H2O [cytosol] → ADP [cytosol] + D-Galactose [cytosol] + H+ [cytosol] + phosphate [cytosol] | several | 3.6.3.17 | - | -
GALt1rpp: Galactose Transport (Uniport), periplasmatic | D-Galactose [periplasm] ⇌ D-Galactose [cytosol] | several | - | - | -
GALt2_2ipp: D-Galactose Transport via Proton Symport, periplasmatic | D-Galactose [periplasm] + 2 H+ [periplasm] → D-Galactose [cytosol] + 2 H+ [cytosol] | several | - | - | -
GAMtex: D-Glucosamine diffusion extracellular to periplasm | D-Glucosamine [extracellular space] ⇌ D-Glucosamine [periplasm] | several | - | - | -
GAMptspp: D-glucosamine transport via PEP:Pyr PTS, periplasmatic | D-Glucosamine [periplasm] + Phosphoenolpyruvate [cytosol] → D-Glucosamine 6-phosphate [cytosol] + Pyruvate [cytosol] | several | - | - | -
GBBTNtpp: gamma-butyrobetaine transport, periplasmatic | gamma-butyrobetaine [cytosol] → gamma-butyrobetaine [periplasm] | several | - | - | -
GCHOLAtex: Glycocholate diffusion extracellular to periplasm | glycocholate [extracellular space] ⇌ glycocholate [periplasm] | several | - | - | -
GLC3MEACPtex: glucuronide-conjugate of 3-methoxy-acetaminophen diffusion extracellular to periplasm | glucuronide-conjugate of 3-methoxy-acetaminophen [extracellular space] ⇌ glucuronide-conjugate of 3-methoxy-acetaminophen [periplasm] | several | - | - | -
GLC3MEACPt2pp: Glucuronate transport in via proton symport glucuronide-conjugate of 3-methoxy-acetaminophen, periplasmatic | glucuronide-conjugate of 3-methoxy-acetaminophen [periplasm] + H+ [periplasm] → glucuronide-conjugate of 3-methoxy-acetaminophen [cytosol] + H+ [cytosol] | several | - | - | -
GLCNtex: D-gluconate diffusion extracellular to periplasm | D-gluconate [extracellular space] ⇌ D-gluconate [periplasm] | several | - | - | -
GLCNt2rpp: D-gluconate transport via proton symport, reversible, periplasmatic | D-gluconate [periplasm] + H+ [periplasm] ⇌ D-gluconate [cytosol] + H+ [cytosol] | several | - | - | -
GLCRtex: D-glucarate(2-) diffusion extracellular to periplasm | D-glucarate(2-) [extracellular space] ⇌ D-glucarate(2-) [periplasm] | several | - | - | -
GLCRt2pp: glucarate transport in via proton symport, periplasmatic | D-glucarate(2-) [periplasm] + H+ [periplasm] ⇌ D-glucarate(2-) [cytosol] + H+ [cytosol] | several | - | - | -
GLCURtex: D-glucuronate diffusion extracellular to periplasm | D-glucuronate [extracellular space] ⇌ D-glucuronate [periplasm] | several | - | - | -
GLCURt2rpp: glucuronate transport in via proton symport, periplasmatic | D-glucuronate [periplasm] + H+ [periplasm] ⇌ D-glucuronate [cytosol] + H+ [cytosol] | several | - | - | -
GLC_Dtex: D-glucose diffusion extracellular to periplasm | D-glucose [extracellular space] ⇌ D-glucose [periplasm] | several | - | - | -
GLCabcpp: D-glucose transport via ABC system, periplasmatic | ATP [cytosol] + D-glucose [periplasm] + H2O [cytosol] → ADP [cytosol] + D-glucose [cytosol] + H+ [cytosol] + phosphate [cytosol] | several | 3.6.3.17 | - | -
GLCptspp: D-glucose transport via PEP:Pyr PTS, periplasmatic | D-glucose [periplasm] + Phosphoenolpyruvate [cytosol] → D-Glucose 6-phosphate [cytosol] + Pyruvate [cytosol] | several | - | - | -
GLN_Ltex: L-glutamine diffusion extracellular to periplasm | L-glutamine [extracellular space] ⇌ L-glutamine [periplasm] | several | - | - | -
GLNabcpp: L-glutamine transport via ABC system, periplasmatic | ATP [cytosol] + L-glutamine [periplasm] + H2O [cytosol] → ADP [cytosol] + L-glutamine [cytosol] + H+ [cytosol] + phosphate [cytosol] | several | 3.6.3.21 | - | -
GLNt2rpp: L-glutamine reversible transport via proton symport, periplasmatic | L-glutamine [periplasm] + H+ [periplasm] ⇌ L-glutamine [cytosol] + H+ [cytosol] | several | - | - | -
GLTMN_GLCtex: Galantamine Glucuronide diffusion extracellular to periplasm | Galantamine Glucuronide [extracellular space] ⇌ Galantamine Glucuronide [periplasm] | several | - | - | -
GLTMN_GLCt2pp: Glucuronate transport in via proton symport Galantamine Glucuronide, periplasmatic | Galantamine Glucuronide [periplasm] + H+ [periplasm] → Galantamine Glucuronide [cytosol] + H+ [cytosol] | several | - | - | -
GLTMNtepp: beta-glucuronidase reaction product export Galantamine, periplasmatic | Galantamine [cytosol] → Galantamine [periplasm] | several | - | - | -
GLTMNtex: Galantamine diffusion extracellular to periplasm | Galantamine [extracellular space] ⇌ Galantamine [periplasm] | several | - | - | -
GLU_Ltex: L-glutamate diffusion extracellular to periplasm | L-glutamate [extracellular space] ⇌ L-glutamate [periplasm] | several | - | - | -
GLUabcpp: L-glutamate transport via ABC system, periplasmatic | ATP [cytosol] + L-glutamate [periplasm] + H2O [cytosol] → ADP [cytosol] + L-glutamate [cytosol] + H+ [cytosol] + phosphate [cytosol] | several | 3.6.3.21 | - | -
GLUt2pp: L-glutamate transport in via proton symport, periplasmatic | L-glutamate [periplasm] + H+ [periplasm] → L-glutamate [cytosol] + H+ [cytosol] | several | - | - | -
r1144pp: Major Facilitator (Mfs) Tcdb:2.A.18.6.3, periplasmatic | L-glutamate [periplasm] + Sodium [periplasm] → L-glutamate [cytosol] + Sodium [cytosol] | several | - | - | -
GLYASNtex: Glycyl-L-asparagine diffusion extracellular to periplasm | Glycyl-L-asparagine [extracellular space] ⇌ Glycyl-L-asparagine [periplasm] | several | - | - | -
GLYASNabcpp: Glycyl-L-asparagine transport via ABC system, periplasmatic | ATP [cytosol] + Glycyl-L-asparagine [periplasm] + H2O [cytosol] → ADP [cytosol] + Glycyl-L-asparagine [cytosol] + H+ [cytosol] + phosphate [cytosol] | several | - | - | -
GLYASPtex: Glycyl-L-aspartate diffusion extracellular to periplasm | Glycyl-L-aspartate [extracellular space] ⇌ Glycyl-L-aspartate [periplasm] | several | - | - | -
GLYASPabcpp: Glycyl-L-aspartate transport via ABC system, periplasmatic | ATP [cytosol] + Glycyl-L-aspartate [periplasm] + H2O [cytosol] → ADP [cytosol] + Glycyl-L-aspartate [cytosol] + H+ [cytosol] + phosphate [cytosol] | several | - | - | -